A KEGG organism pathway
Organism: Clostridium beijerinckii NCIMB 14988 (Prokaryotes > Bacteria > Clostridia > Clostridium)
The steps and any description are KEGG's general ones. This genome's genes are matched to them by orthology.

Genes:
- LF65_04670: molecular chaperone HtpG [K04079]
- LF65_04635: heat-shock protein [K13993]

The pathway described above: Protein processing in endoplasmic reticulum - Clostridium beijerinckii NCIMB 14988
KEGG pathway cbei04141
Class: Genetic Information Processing > Folding, sorting and degradation
